Glycine, serine and threonine metabolism - Halomicrobium mukohataei JP60
KEGG pathway halz00260
Organism: Halomicrobium mukohataei JP60 (Prokaryotes > Archaea > Methanobacteriota > Halomicrobium)
Genes are placed on KEGG's reference pathway by orthology. The organism may not use every step.
Class: Metabolism > Amino acid metabolism

Serine is derived from 3-phospho-D-glycerate, an intermediate of glycolysis, and glycine is derived from serine. Threonine is an essential amino acid, which animals cannot synthesize. In bacteria and plants, threonine is derived from aspartate.

## Threonine biosynthesis, aspartate => homoserine => threonine (module M00018, complete in this genome)
(1) L-Aspartate => 4-Phospho-L-aspartate. ATP + L-Aspartate <=> ADP + 4-Phospho-L-aspartate (R00480, EC 2.7.2.4). Catalysed by aspartate kinase: E5139_06970.
(2) 4-Phospho-L-aspartate => L-Aspartate 4-semialdehyde. L-Aspartate 4-semialdehyde + Orthophosphate + NADP+ <=> 4-Phospho-L-aspartate + NADPH + H+ (R02291, EC 1.2.1.11). Catalysed by aspartate-semialdehyde dehydrogenase: asd (E5139_00080).
(3) L-Aspartate 4-semialdehyde <=> L-Homoserine. L-Homoserine + NAD+ <=> L-Aspartate 4-semialdehyde + NADH + H+ (R01773, EC 1.1.1.3). Catalysed by homoserine dehydrogenase: E5139_05610. Alternatively: L-Homoserine + NADP+ <=> L-Aspartate 4-semialdehyde + NADPH + H+ (R01775, EC 1.1.1.3). Catalysed by homoserine dehydrogenase: E5139_05610.
(4) L-Homoserine => O-Phospho-L-homoserine. ATP + L-Homoserine <=> ADP + O-Phospho-L-homoserine (R01771, EC 2.7.1.39). Catalysed by homoserine kinase: E5139_11340.
(5) O-Phospho-L-homoserine => L-Threonine. O-Phospho-L-homoserine + H2O <=> L-Threonine + Orthophosphate (R01466, EC 4.2.3.1). Catalysed by threonine synthase: E5139_01700, E5139_07090, E5139_07385, thrC (E5139_15085).

## Glycine cleavage system (module M00621, complete in this genome)
(1) Glycine + Lipoylprotein <=> [Protein]-S8-aminomethyldihydrolipoyllysine + CO2 (R03425, EC 1.4.4.2). Catalysed by glycine cleavage system P protein (glycine dehydrogenase) subunit 1: E5139_12600; glycine cleavage system P protein (glycine dehydrogenase) subunit 2: E5139_12605.
(2) [Protein]-S8-aminomethyldihydrolipoyllysine + Tetrahydrofolate <=> Dihydrolipoylprotein + 5,10-Methylenetetrahydrofolate + Ammonia (R04125, EC 2.1.2.10). Catalysed by glycine cleavage system T protein (aminomethyltransferase): E5139_04625, gcvT (E5139_12585).
(3) Dihydrolipoylprotein => Lipoylprotein. Dihydrolipoylprotein + NAD+ <=> Lipoylprotein + NADH + H+ (R03815, EC 1.8.1.4). Catalysed by dihydrolipoyl dehydrogenase: lpdA (E5139_08085).
(4) From the substrate of step 2: Glycine + Tetrahydrofolate => Ammonia + 5,10-Methylenetetrahydrofolate. Glycine + Tetrahydrofolate + NAD+ <=> 5,10-Methylenetetrahydrofolate + Ammonia + CO2 + NADH + H+ (R01221, EC 1.4.1.27). Catalysed by glycine cleavage system P protein (glycine dehydrogenase) subunit 1: E5139_12600; glycine cleavage system P protein (glycine dehydrogenase) subunit 2: E5139_12605; dihydrolipoyl dehydrogenase: lpdA; glycine cleavage system T protein (aminomethyltransferase): E5139_04625, gcvT; glycine cleavage system H protein: gcvH (E5139_12590).

## Serine biosynthesis, glycerate-3P => serine (module M00020, partly present)
(1) 3-Phospho-D-glycerate <=> 3-Phosphonooxypyruvate. 3-Phospho-D-glycerate + NAD+ <=> 3-Phosphonooxypyruvate + NADH + H+ (R01513, EC 1.1.1.95). Catalysed by D-3-phosphoglycerate dehydrogenase / 2-oxoglutarate reductase: E5139_04290, E5139_07140.
(2) 3-Phosphonooxypyruvate <=> O-Phospho-L-serine. Reaction R04173. No gene is listed for this step.
(3) O-Phospho-L-serine => L-Serine. O-Phospho-L-serine + H2O <=> L-Serine + Orthophosphate (R00582, EC 3.1.3.3). Catalysed by phosphoserine phosphatase: serB (E5139_07270).

## Further reactions
  L-Aspartate 4-semialdehyde => L-2,4-Diaminobutanoate. L-Glutamate + L-Aspartate 4-semialdehyde <=> 2-Oxoglutarate + L-2,4-Diaminobutanoate (R06977, EC 2.6.1.76). Catalysed by diaminobutyrate-2-oxoglutarate transaminase: E5139_16515.
  Glycine <=> L-Serine. 5,10-Methylenetetrahydrofolate + Glycine + H2O <=> Tetrahydrofolate + L-Serine (R00945, EC 2.1.2.1). Catalysed by glycine hydroxymethyltransferase: E5139_01740, E5139_14215.
  L-Serine => Pyruvate. L-Serine <=> Pyruvate + Ammonia (R00220, EC 4.3.1.19). Catalysed by threonine dehydratase: E5139_07345, E5139_16080.
  L-2,4-Diaminobutanoate => 1,3-Diaminopropane. L-2,4-Diaminobutanoate <=> 1,3-Diaminopropane + CO2 (R07650, EC 4.1.1.86). Catalysed by L-2,4-diaminobutyrate decarboxylase: E5139_16520.
  L-Threonine <=> Glycine. L-Threonine <=> Glycine + Acetaldehyde (R00751, EC 4.1.2.48). Catalysed by threonine aldolase: E5139_13400.
  Glycine <=> L-Allothreonine. L-Allothreonine <=> Glycine + Acetaldehyde (R06171, EC 4.1.2.48). Catalysed by threonine aldolase: E5139_13400.
  L-Threonine => 2-Oxobutanoate. L-Threonine <=> 2-Oxobutanoate + Ammonia (R00996, EC 4.3.1.19). Catalysed by threonine dehydratase: E5139_07345, E5139_16080.
  L-Serine => L-Tryptophan. L-Serine + Indoleglycerol phosphate <=> L-Tryptophan + D-Glyceraldehyde 3-phosphate + H2O (R02722, EC 4.2.1.20). Catalysed by tryptophan synthase alpha chain: E5139_02450; tryptophan synthase beta chain: trpB (E5139_02455), trpB (E5139_06070).
  D-Glycerate => 2-Phospho-D-glycerate. D-Glycerate + ATP <=> 2-Phospho-D-glycerate + ADP (R08572, EC 2.7.1.165). Catalysed by glycerate 2-kinase: E5139_15975.
  2-Phospho-D-glycerate <=> 3-Phospho-D-glycerate (R01518, EC 5.4.2.12). Catalysed by 2,3-bisphosphoglycerate-independent phosphoglycerate mutase: E5139_10595.

## Modules complete in this genome
  Threonine biosynthesis, aspartate => homoserine => threonine (M00018)
  Glycine cleavage system (M00621)
